# Thiamine metabolism - Corynebacterium glutamicum SCgG1
KEGG pathway cgs00730
Organism: Corynebacterium glutamicum SCgG1 (Prokaryotes > Bacteria > Actinomycetota > Corynebacterium)
Projected from a reference pathway through KEGG orthologs, so not all of it need apply to this organism.
Class: Metabolism > Metabolism of cofactors and vitamins

Thiamine salvage pathway, HMP/HET => TMP (module M00899, complete in this genome):
Step 1: 5-(2-Hydroxyethyl)-4-methylthiazole => 4-Methyl-5-(2-phosphooxyethyl)thiazole. ATP + 5-(2-Hydroxyethyl)-4-methylthiazole <=> ADP + 4-Methyl-5-(2-phosphooxyethyl)thiazole (R04448, EC 2.7.1.50). Catalysed by hydroxyethylthiazole kinase: C624_08115.
Step 2: New starting compound: 4-Amino-5-hydroxymethyl-2-methylpyrimidine => 4-Amino-2-methyl-5-(phosphooxymethyl)pyrimidine. ATP + 4-Amino-5-hydroxymethyl-2-methylpyrimidine <=> ADP + 4-Amino-2-methyl-5-(phosphooxymethyl)pyrimidine (R03471, EC 2.7.1.49). Catalysed by hydroxymethylpyrimidine kinase / phosphomethylpyrimidine kinase / thiamine-phosphate diphosphorylase: C624_08110.
Step 3: 4-Amino-2-methyl-5-(phosphooxymethyl)pyrimidine => 4-Amino-5-hydroxymethyl-2-methylpyrimidine diphosphate. ATP + 4-Amino-2-methyl-5-(phosphooxymethyl)pyrimidine <=> ADP + 4-Amino-5-hydroxymethyl-2-methylpyrimidine diphosphate (R04509, EC 2.7.4.7). Catalysed by hydroxymethylpyrimidine kinase / phosphomethylpyrimidine kinase / thiamine-phosphate diphosphorylase: C624_08110.
Step 4: 4-Amino-5-hydroxymethyl-2-methylpyrimidine diphosphate + 4-Methyl-5-(2-phosphooxyethyl)thiazole => Thiamin monophosphate. 4-Amino-5-hydroxymethyl-2-methylpyrimidine diphosphate + 4-Methyl-5-(2-phosphooxyethyl)thiazole <=> Diphosphate + Thiamin monophosphate (R03223, EC 2.5.1.3). Catalysed by thiamine-phosphate pyrophosphorylase: thiE (C624_09855); hydroxymethylpyrimidine kinase / phosphomethylpyrimidine kinase / thiamine-phosphate diphosphorylase: C624_08110.

Thiamine biosynthesis, prokaryotes, AIR (+ DXP/glycine) => TMP/TPP (module M00895, partly present):
Step 1: Sulfur-carrier protein => Adenylyl-[sulfur-carrier protein]. Reaction R07459. No gene is listed for this step.
Step 2: Adenylyl-[sulfur-carrier protein] => Thiocarboxy-[sulfur-carrier protein]. Reaction R07461. No gene is listed for this step.
Step 3: New starting compound: Glycine => Iminoglycine. Glycine + Oxygen <=> Iminoglycine + Hydrogen peroxide (R07463, EC 1.4.3.19). Catalysed by glycine oxidase: C624_09860.
Step 4: 1-Deoxy-D-xylulose 5-phosphate + Iminoglycine + Thiocarboxy-[sulfur-carrier protein] => 2-[(2R,5Z)-2-Carboxy-4-methylthiazol-5(2H)-ylidene]ethyl phosphate. 1-Deoxy-D-xylulose 5-phosphate + Iminoglycine + Thiocarboxy-[sulfur-carrier protein] <=> 2-[(2R,5Z)-2-Carboxy-4-methylthiazol-5(2H)-ylidene]ethyl phosphate + Sulfur-carrier protein + 2 H2O (R10247, EC 2.8.1.10). Catalysed by thiazole synthase: thiG (C624_09870).
Step 5: 2-[(2R,5Z)-2-Carboxy-4-methylthiazol-5(2H)-ylidene]ethyl phosphate => 2-(2-Carboxy-4-methylthiazol-5-yl)ethyl phosphate. Reaction R09977. No gene is listed for this step.
Step 6: New starting compound: Aminoimidazole ribotide => 4-Amino-2-methyl-5-(phosphooxymethyl)pyrimidine. Aminoimidazole ribotide + S-Adenosyl-L-methionine <=> 4-Amino-2-methyl-5-(phosphooxymethyl)pyrimidine + 5'-Deoxyadenosine + L-Methionine + Formate + CO (R03472, EC 4.1.99.17). Catalysed by phosphomethylpyrimidine synthase: C624_07345.
Step 7: 4-Amino-2-methyl-5-(phosphooxymethyl)pyrimidine => 4-Amino-5-hydroxymethyl-2-methylpyrimidine diphosphate. Reaction R04509 (C624_08110), as in step 3 of module M00899.
Step 8: 4-Amino-5-hydroxymethyl-2-methylpyrimidine diphosphate + 2-(2-Carboxy-4-methylthiazol-5-yl)ethyl phosphate => Thiamin monophosphate. 4-Amino-5-hydroxymethyl-2-methylpyrimidine diphosphate + 2-(2-Carboxy-4-methylthiazol-5-yl)ethyl phosphate <=> Thiamin monophosphate + Diphosphate + CO2 (R10712, EC 2.5.1.3). Catalysed by thiamine-phosphate pyrophosphorylase: thiE; hydroxymethylpyrimidine kinase / phosphomethylpyrimidine kinase / thiamine-phosphate diphosphorylase: C624_08110.
Step 9: Thiamin monophosphate => Thiamin diphosphate. ATP + Thiamin monophosphate <=> ADP + Thiamin diphosphate (R00617, EC 2.7.4.16). Catalysed by thiamine-monophosphate kinase: C624_07420.

Further reactions:
- Thiamin monophosphate => Thiamine. Thiamin monophosphate + H2O <=> Thiamine + Orthophosphate (R02135, EC 3.1.3.1, 3.1.3.100). Catalysed by alkaline phosphatase: C624_12050; ribosome biogenesis GTPase / thiamine phosphate phosphatase: C624_04595.
- Thiamin diphosphate => Thiamin monophosphate. Thiamin diphosphate + H2O <=> Thiamin monophosphate + Orthophosphate (R00615, EC 3.6.1.-). Catalysed by ribosome biogenesis GTPase / thiamine phosphate phosphatase: C624_04595.
- Thiamin diphosphate => Thiamin triphosphate. Thiamin diphosphate + ADP <=> Thiamin triphosphate + AMP (R11319, EC 2.7.4.3). Catalysed by adenylate kinase: adk (C624_03400).
- D-Glyceraldehyde 3-phosphate + Pyruvate => 1-Deoxy-D-xylulose 5-phosphate. Pyruvate + D-Glyceraldehyde 3-phosphate <=> 1-Deoxy-D-xylulose 5-phosphate + CO2 (R05636, EC 2.2.1.7). Catalysed by 1-deoxy-D-xylulose-5-phosphate synthase: C624_09185.
- [Enzyme]-cysteine + L-Cysteine => [Enzyme]-S-sulfanylcysteine. [Enzyme]-cysteine + L-Cysteine <=> [Enzyme]-S-sulfanylcysteine + L-Alanine (R07460, EC 2.8.1.7). Catalysed by cysteine desulfurase: C624_06115, C624_06980.

Compounds on the reference map, across all species:
NAD+; Pyridoxal phosphate; Pyruvate; Glycine; Thiamin diphosphate; L-Tyrosine; L-Cysteine; D-Glyceraldehyde 3-phosphate; Thiamine; Thiamin monophosphate; 4-Amino-5-hydroxymethyl-2-methylpyrimidine; Thiamine acetic acid; Thiamin triphosphate; Aminoimidazole ribotide; 5-(2-Hydroxyethyl)-4-methylthiazole; 4-Methyl-5-(2-phosphooxyethyl)thiazole; 4-Amino-2-methyl-5-(phosphooxymethyl)pyrimidine; 4-Amino-5-hydroxymethyl-2-methylpyrimidine diphosphate; Thiamine aldehyde; 1-Deoxy-D-xylulose 5-phosphate; Iminoglycine; Sulfur-carrier protein; [Enzyme]-cysteine; [Enzyme]-S-sulfanylcysteine; Adenylyl-[sulfur-carrier protein]; Thiocarboxy-[sulfur-carrier protein]; N-Formyl-4-amino-5-aminomethyl-2-methylpyrimidine; 2-[(2R,5Z)-2-Carboxy-4-methylthiazol-5(2H)-ylidene]ethyl phosphate; 2-(2-Carboxy-4-methylthiazol-5-yl)ethyl phosphate; 4-Amino-5-aminomethyl-2-methylpyrimidine; ADP-5-ethyl-4-methylthiazole-2-carboxylate

Modules complete in this genome:
- Thiamine salvage pathway, HMP/HET => TMP (M00899)

Related pathways:
- Glycolysis / Gluconeogenesis; Purine metabolism; Glycine, serine and threonine metabolism; Cysteine and methionine metabolism; Phenylalanine, tyrosine and tryptophan biosynthesis; Vitamin B6 metabolism
